A KEGG organism pathway
Organism: Virgibacillus sp. MSP4-1 (Prokaryotes > Bacteria > Bacilli > Virgibacillus)
Derived from the reference map by orthology, which does not show that the pathway is active here.

Reaction sequence 1 (genes listed for only part of it):
(1) Palmitoyl-CoA => trans-Hexadec-2-enoyl-CoA. Palmitoyl-CoA + FAD <=> trans-Hexadec-2-enoyl-CoA + FADH2 (R01279, EC 1.3.8.7). Catalysed by acyl-CoA dehydrogenase: GWK91_03015, GWK91_03020, GWK91_05465, GWK91_05485, GWK91_06815, GWK91_06970.
(2) trans-Hexadec-2-enoyl-CoA <=> (S)-3-Hydroxyhexadecanoyl-CoA. (S)-3-Hydroxyhexadecanoyl-CoA <=> trans-Hexadec-2-enoyl-CoA + H2O (R04738, EC 4.2.1.17). Catalysed by enoyl-CoA hydratase: GWK91_08340.
(3) (S)-3-Hydroxyhexadecanoyl-CoA <=> 3-Oxopalmitoyl-CoA. (S)-3-Hydroxyhexadecanoyl-CoA + NAD+ <=> 3-Oxopalmitoyl-CoA + NADH + H+ (R04737, EC 1.1.1.35). Catalysed by 3-hydroxyacyl-CoA dehydrogenase: GWK91_09435.
(4) 3-Oxopalmitoyl-CoA <=> Tetradecanoyl-CoA + Acetyl-CoA. Tetradecanoyl-CoA + Acetyl-CoA <=> CoA + 3-Oxopalmitoyl-CoA (R03991, EC 2.3.1.16). Catalysed by acetyl-CoA acyltransferase: GWK91_06830, GWK91_06955, GWK91_09430.
(5) Tetradecanoyl-CoA => trans-Tetradec-2-enoyl-CoA. Tetradecanoyl-CoA + FAD <=> trans-Tetradec-2-enoyl-CoA + FADH2 (R03990, EC 1.3.8.7). Catalysed by acyl-CoA dehydrogenase: GWK91_03015, GWK91_03020, GWK91_05465, GWK91_05485, GWK91_06815, GWK91_06970.
(6) trans-Tetradec-2-enoyl-CoA <=> (S)-3-Hydroxytetradecanoyl-CoA. (S)-3-Hydroxytetradecanoyl-CoA <=> trans-Tetradec-2-enoyl-CoA + H2O (R04740, EC 4.2.1.17). Catalysed by enoyl-CoA hydratase: GWK91_08340.
(7) (S)-3-Hydroxytetradecanoyl-CoA <=> 3-Oxotetradecanoyl-CoA. (S)-3-Hydroxytetradecanoyl-CoA + NAD+ <=> 3-Oxotetradecanoyl-CoA + NADH (R04739, EC 1.1.1.35). Catalysed by 3-hydroxyacyl-CoA dehydrogenase: GWK91_09435.
(8) 3-Oxotetradecanoyl-CoA <=> Lauroyl-CoA + Acetyl-CoA. Lauroyl-CoA + Acetyl-CoA <=> CoA + 3-Oxotetradecanoyl-CoA (R03858, EC 2.3.1.16). Catalysed by acetyl-CoA acyltransferase: GWK91_06830, GWK91_06955, GWK91_09430.
(9) Lauroyl-CoA => 2-trans-Dodecenoyl-CoA. Lauroyl-CoA + FAD <=> 2-trans-Dodecenoyl-CoA + FADH2 (R03857, EC 1.3.8.7). Catalysed by acyl-CoA dehydrogenase: GWK91_03015, GWK91_03020, GWK91_05465, GWK91_05485, GWK91_06815, GWK91_06970.
(10) 2-trans-Dodecenoyl-CoA <=> (S)-3-Hydroxydodecanoyl-CoA. (S)-3-Hydroxydodecanoyl-CoA <=> 2-trans-Dodecenoyl-CoA + H2O (R04170, EC 4.2.1.17). Catalysed by enoyl-CoA hydratase: GWK91_08340.
(11) (S)-3-Hydroxydodecanoyl-CoA <=> 3-Oxododecanoyl-CoA. (S)-3-Hydroxydodecanoyl-CoA + NAD+ <=> 3-Oxododecanoyl-CoA + NADH + H+ (R04741, EC 1.1.1.35). Catalysed by 3-hydroxyacyl-CoA dehydrogenase: GWK91_09435.
(12) 3-Oxododecanoyl-CoA <=> Decanoyl-CoA + Acetyl-CoA. Decanoyl-CoA + Acetyl-CoA <=> CoA + 3-Oxododecanoyl-CoA (R04742, EC 2.3.1.16). Catalysed by acetyl-CoA acyltransferase: GWK91_06830, GWK91_06955, GWK91_09430.
(13) Decanoyl-CoA => trans-Dec-2-enoyl-CoA. Decanoyl-CoA + FAD <=> trans-Dec-2-enoyl-CoA + FADH2 (R04754, EC 1.3.8.7). Catalysed by acyl-CoA dehydrogenase: GWK91_03015, GWK91_03020, GWK91_05465, GWK91_05485, GWK91_06815, GWK91_06970.
(14) trans-Dec-2-enoyl-CoA <=> (S)-Hydroxydecanoyl-CoA. (S)-Hydroxydecanoyl-CoA <=> trans-Dec-2-enoyl-CoA + H2O (R04744, EC 4.2.1.17). Catalysed by enoyl-CoA hydratase: GWK91_08340.
(15) (S)-Hydroxydecanoyl-CoA <=> 3-Oxodecanoyl-CoA. (S)-Hydroxydecanoyl-CoA + NAD+ <=> 3-Oxodecanoyl-CoA + NADH + H+ (R04743, EC 1.1.1.35). Catalysed by 3-hydroxyacyl-CoA dehydrogenase: GWK91_09435.
(16) 3-Oxodecanoyl-CoA <=> Octanoyl-CoA + Acetyl-CoA. Octanoyl-CoA + Acetyl-CoA <=> CoA + 3-Oxodecanoyl-CoA (R03778, EC 2.3.1.16). Catalysed by acetyl-CoA acyltransferase: GWK91_06830, GWK91_06955, GWK91_09430.
(17) Octanoyl-CoA => trans-Oct-2-enoyl-CoA. Octanoyl-CoA + FAD <=> trans-Oct-2-enoyl-CoA + FADH2 (R03777, EC 1.3.8.7). Catalysed by acyl-CoA dehydrogenase: GWK91_03015, GWK91_03020, GWK91_05465, GWK91_05485, GWK91_06815, GWK91_06970.
(18) trans-Oct-2-enoyl-CoA <=> (S)-3-Hydroxyoctanoyl-CoA. (S)-3-Hydroxyoctanoyl-CoA <=> trans-Oct-2-enoyl-CoA + H2O (R04746, EC 4.2.1.17). Catalysed by enoyl-CoA hydratase: GWK91_08340.
(19) (S)-3-Hydroxyoctanoyl-CoA <=> 3-Oxooctanoyl-CoA. (S)-3-Hydroxyoctanoyl-CoA + NAD+ <=> 3-Oxooctanoyl-CoA + NADH + H+ (R04745, EC 1.1.1.35). Catalysed by 3-hydroxyacyl-CoA dehydrogenase: GWK91_09435.
(20) 3-Oxooctanoyl-CoA <=> Hexanoyl-CoA + Acetyl-CoA. Hexanoyl-CoA + Acetyl-CoA <=> CoA + 3-Oxooctanoyl-CoA (R04747, EC 2.3.1.16). Catalysed by acetyl-CoA acyltransferase: GWK91_06830, GWK91_06955, GWK91_09430.
(21) Hexanoyl-CoA => trans-Hex-2-enoyl-CoA. Hexanoyl-CoA + FAD <=> trans-Hex-2-enoyl-CoA + FADH2 (R04751, EC 1.3.8.1, 1.3.8.7). Catalysed by butyryl-CoA dehydrogenase: GWK91_11775; acyl-CoA dehydrogenase: GWK91_03015, GWK91_03020, GWK91_05465, GWK91_05485, GWK91_06815, GWK91_06970.
(22) trans-Hex-2-enoyl-CoA <=> (S)-Hydroxyhexanoyl-CoA. Reaction R04749. No gene is listed for this step.
(23) (S)-Hydroxyhexanoyl-CoA <=> 3-Oxohexanoyl-CoA. (S)-Hydroxyhexanoyl-CoA + NAD+ <=> 3-Oxohexanoyl-CoA + NADH + H+ (R04748, EC 1.1.1.35). Catalysed by 3-hydroxyacyl-CoA dehydrogenase: GWK91_09435.
(24) 3-Oxohexanoyl-CoA <=> Butanoyl-CoA + Acetyl-CoA. Acetyl-CoA + Butanoyl-CoA <=> CoA + 3-Oxohexanoyl-CoA (R01177, EC 2.3.1.16, 2.3.1.9). Catalysed by acetyl-CoA C-acetyltransferase: GWK91_05460, GWK91_10545, GWK91_11790; acetyl-CoA acyltransferase: GWK91_06830, GWK91_06955, GWK91_09430.
(25) Butanoyl-CoA => Crotonoyl-CoA. Butanoyl-CoA + FAD <=> FADH2 + Crotonoyl-CoA (R01175, EC 1.3.8.1, 1.3.8.7). Catalysed by butyryl-CoA dehydrogenase: GWK91_11775; acyl-CoA dehydrogenase: GWK91_03015, GWK91_03020, GWK91_05465, GWK91_05485, GWK91_06815, GWK91_06970.
(26) Crotonoyl-CoA <=> (S)-3-Hydroxybutanoyl-CoA. (S)-3-Hydroxybutanoyl-CoA <=> Crotonoyl-CoA + H2O (R03026, EC 4.2.1.17). Catalysed by enoyl-CoA hydratase: GWK91_08340.
(27) (S)-3-Hydroxybutanoyl-CoA <=> Acetoacetyl-CoA. (S)-3-Hydroxybutanoyl-CoA + NAD+ <=> Acetoacetyl-CoA + NADH + H+ (R01975, EC 1.1.1.35). Catalysed by 3-hydroxyacyl-CoA dehydrogenase: GWK91_09435.
(28) Acetoacetyl-CoA <=> Acetyl-CoA. 2 Acetyl-CoA <=> CoA + Acetoacetyl-CoA (R00238, EC 2.3.1.16, 2.3.1.9). Catalysed by acetyl-CoA C-acetyltransferase: GWK91_05460, GWK91_10545, GWK91_11790; acetyl-CoA acyltransferase: GWK91_06830, GWK91_06955, GWK91_09430.

Further reactions:
Hexadecanoic acid <=> Palmitoyl-CoA. ATP + Hexadecanoic acid + CoA <=> AMP + Palmitoyl-CoA + Diphosphate (R01280, EC 6.2.1.3). Catalysed by long-chain-fatty-acid---CoA ligase: GWK91_00445, GWK91_01080, GWK91_03040, GWK91_05490, GWK91_06940, GWK91_08350, GWK91_10810, GWK91_10860.
Primary alcohol <=> Aldehyde. Primary alcohol + NAD+ <=> Aldehyde + NADH + H+ (R00623, EC 1.1.1.1). Catalysed by S-(hydroxymethyl)glutathione dehydrogenase / alcohol dehydrogenase: GWK91_15765.
Aldehyde <=> Fatty acid. Aldehyde + NAD+ + H2O <=> Fatty acid + NADH + H+ (R00631, EC 1.2.1.3). Catalysed by aldehyde dehydrogenase (NAD+): GWK91_06750, GWK91_09720, GWK91_10855.

The pathway described above: Fatty acid degradation - Virgibacillus sp. MSP4-1
KEGG pathway vim00071
Class: Metabolism > Lipid metabolism

Modules complete in this genome:
beta-Oxidation, acyl-CoA synthesis (M00086)
beta-Oxidation (M00087)
